AGORA 1.03 Escherichia hermannii NBRC 105704, a genome-scale metabolic model of Escherichia hermannii NBRC 105704: subsystems with one or two reactions

- 2-Hydroxymuconate <-> 4-Oxalocrotonate in the cytosol. 4-oxalocrotonate tautomerase, encoded by g.24323.CDS.3770.
Subsystem: Benzoate degradation

- 4-hydroxybenzoate + H+ <-> CO2 + Phenol in the cytosol. 4 hydroxybenzoate carboxy lyase phenol forming, encoded by g.24323.CDS.1181.
Subsystem: Aminobenzoate degradation

- H2O + Isochorismate -> 2,3-Dihydro-2,3-dihydroxybenzoate + pyruvate in the cytosol. isochorismatase (EC 3.3.2.1), encoded by g.24323.CDS.2956 or g.24323.CDS.1989.
- 2,3-Dihydro-2,3-dihydroxybenzoate + NAD+ <-> 2,3-Dihydroxybenzoate + H+ + NADH in the cytosol. 2,3-dihydro-2,3-dihydroxybenzoate dehydrogenase (EC 1.3.1.28), encoded by g.24323.CDS.2620.
Subsystem: Biosynthesis of siderophore group nonribosomal peptides

- dTTP + D-Glucose 1-phosphate + H+ -> dTDP-glucose(2-) + Diphosphate in the cytosol. Glucose-1-Phosphate Thymidylyltransferase (EC 2.7.7.24), encoded by g.24323.CDS.3745.
- dTDP-glucose(2-) -> dTDP-4-dehydro-6-deoxy-alpha-D-glucose(2-) + H2O in the cytosol. DTDPglucose 4, 6-Dehydratase (EC 4.2.1.46), encoded by g.24323.CDS.3579 or g.24323.CDS.3697.
Subsystem: Nucleotide sugar metabolism

- H2O + Melibiose -> D-Galactose + D-glucose in the cytosol. a-galactosidase (melibiose) (EC 3.2.1.22), no gene assigned.
Subsystem: Plant polysaccharide degradation

- L-Glutamyl-tRNA(Glu) + H+ + NADPH -> L-Glutamate 1-semialdehyde + NADP+ + tRNA (Glu) in the cytosol. glutamyl-tRNA reductase (EC 1.2.1.70), encoded by g.24323.CDS.3012.
- ATP + L-glutamate(1-) + tRNA (Glu) -> AMP + L-Glutamyl-tRNA(Glu) + Diphosphate in the cytosol. Glutamyl-tRNA synthetase (EC 6.1.1, 6.1.1.17, 6.1.1.24), encoded by g.24323.CDS.623.
Subsystem: tRNA Charging

- Isopentenyl diphosphate <-> Dimethylallyl diphosphate in the cytosol. Isopentenyl-Diphosphate D-Isomerase (EC 5.3.3.2), encoded by g.24323.CDS.3380.
- ATP + (R)-mevalonate -> (R)-5-phosphonatomevalonate(3-) + ADP + H+ in the cytosol. Mevalonate Kinase (ATP) Cytosol, encoded by g.24323.CDS.2811 or g.24323.CDS.2611.
Subsystem: Squalene and cholesterol synthesis

- GT1b + H2O -> N-acetylneuraminate + GD1b in the cytosol. Sialidase, Cytosol (Neu2), encoded by g.24323.CDS.97.
Subsystem: O-Glycan degradation

- H2O + pantetheine -> cysteaminium + (R)-Pantothenate in the cytosol. (R)-Pantetheine Amidohydrolase (EC 3.5.1.92), encoded by g.24323.CDS.245.
- N-[(R)-pantothenoyl]-L-cysteinate + ATP <-> N-((R)-4-Phosphopantothenoyl)-L-cysteine + ADP + H+ in the cytosol. ATP:Pantothenate 4-Phosphotransferase (EC 2.7.1.33), encoded by g.24323.CDS.4097 or g.24323.CDS.1755.
Subsystem: CoA catabolism

- NAD+ + All-trans-Retinol <-> H+ + NADH + All-trans-Retinal in the cytosol. Retinol Dehydrogenase (All-Trans) (EC 1.1.1.1, 1.1.1.105), encoded by g.24323.CDS.3905 or g.24323.CDS.1301 or g.24323.CDS.1253 or g.24323.CDS.3192 or g.24323.CDS.2060 or g.24323.CDS.2109.
Subsystem: Vitamin A metabolism

- ATP + Lipoate <-> lipoyl-AMP(1-) + Diphosphate in the cytosol. RE1944 (EC 2.7.7.63, 6.3.1.20), encoded by g.24323.CDS.3224 or g.24323.CDS.3357 or g.24323.CDS.3489.
Subsystem: Lipoate metabolism

- H2O + Sedoheptulose 1,7-bisphosphate -> phosphate + Sedoheptulose 7-phosphate in the cytosol. Sedoheptulose 1,7-bisphosphate 1-phosphohydrolase, encoded by g.24323.CDS.1452.
Subsystem: Carbon fixation in photosynthetic organisms

- H2O + Se-Adenosylselenohomocysteine -> Adenosine + Selenohomocysteine in the cytosol. Se-Adenosylselenohomocysteine Hydrolase (EC 3.3.1.1), encoded by g.24323.CDS.1989.
- ATP + H2O + Selenide -> AMP + phosphate + Selenophosphate in the cytosol. Selenophosphate Synthase (EC 2.7.9.3), encoded by g.24323.CDS.620.
Subsystem: Selenoamino acid metabolism

- Naphthyl-2-methyl-succinic acid + Succinyl-CoA <-> Naphthyl-2-methyl-succinyl-CoA + Succinate in the cytosol. Acetyl-CoA:acetoacetyl-CoA transferase, alpha subunit (EC 2.8.3.8), encoded by g.24323.CDS.506 and g.24323.CDS.356.
Subsystem: Naphthalene degradation

- NAD+ + 5beta-cholestane-3alpha,7alpha,26-triol <-> H+ + NADH + 3alpha,7alpha-dihydroxy-5beta-cholestan-26-al in the cytosol. Alcohol Dehydrogenase Bile Acid Biosynthesis, encoded by g.24323.CDS.3905 or g.24323.CDS.1301 or g.24323.CDS.1253 or g.24323.CDS.3192 or g.24323.CDS.2060 or g.24323.CDS.2109.
Subsystem: Bile acid synthesis